Pathway: Galactose metabolism - Pandoraea sp. XY-2
KEGG pathway pand00052
Organism: Pandoraea sp. XY-2 (Prokaryotes > Bacteria > Betaproteobacteria > Pandoraea)
The steps and any description are KEGG's general ones. This genome's genes are matched to them by orthology.
Class: Metabolism > Carbohydrate metabolism

[Reactions]
  D-Galactose <=> alpha-D-Galactose (R10619, EC 5.1.3.3). Catalysed by aldose 1-epimerase: DRB87_19930.
  alpha-D-Glucose <=> alpha-D-Glucose 6-phosphate. ATP + alpha-D-Glucose <=> ADP + alpha-D-Glucose 6-phosphate (R01786, EC 2.7.1.2). Catalysed by glucokinase: DRB87_05290.
  D-Glucose 1-phosphate <=> UDP-glucose. UTP + D-Glucose 1-phosphate <=> Diphosphate + UDP-glucose (R00289, EC 2.7.7.9). Catalysed by UTP--glucose-1-phosphate uridylyltransferase: galU (DRB87_14940).
  D-Glucose 1-phosphate <=> alpha-D-Glucose 6-phosphate (R00959, EC 5.4.2.2). Catalysed by phosphoglucomutase: DRB87_11445; phosphomannomutase / phosphoglucomutase: DRB87_19280.
